One subsystem of AGORA2 Streptococcus agalactiae CCUG 37737, a genome-scale metabolic model of Streptococcus agalactiae CCUG 37737, version 2.01: 470 reactions and 127 genes (part 3 of 3).

- Ammonium [extracellular space] ⇌ Ammonium [cytosol]. Transport of Ammonium ion (EC 3.2.1.18), no gene assigned.
- H+ [extracellular space] + Nisoldipine (M5) Glucuronide [extracellular space] → H+ [cytosol] + Nisoldipine (M5) Glucuronide [cytosol]. Glucuronate transport in via proton symport Nisoldipine (M5) Glucuronide, no gene assigned.
- Nisoldipine (M5) [cytosol] → Nisoldipine (M5) [extracellular space]. beta-glucuronidase reaction product export Nisoldipine (M5), no gene assigned.
- H+ [extracellular space] + Norverapamil Glucuronide [extracellular space] → H+ [cytosol] + Norverapamil Glucuronide [cytosol]. Glucuronate transport in via proton symport Norverapamil Glucuronide, no gene assigned.
- Norverapamil [cytosol] → Norverapamil [extracellular space]. beta-glucuronidase reaction product export Norverapamil, no gene assigned.
- N-Hydroxylated Phenacetin Glucuronide [extracellular space] + H+ [extracellular space] → N-Hydroxylated Phenacetin Glucuronide [cytosol] + H+ [cytosol]. Glucuronate transport in via proton symport N-Hydroxylated Phenacetin Glucuronide, no gene assigned.
- N-Hydroxylated Phenacetin [cytosol] → N-Hydroxylated Phenacetin [extracellular space]. beta-glucuronidase reaction product export N-Hydroxylated Phenacetin, no gene assigned.
- O2 [extracellular space] → O2 [cytosol]. O2 transport in via diffusion, no gene assigned.
- H+ [extracellular space] + O-Desmethylepigalantamine Glucuronide [extracellular space] → H+ [cytosol] + O-Desmethylepigalantamine Glucuronide [cytosol]. Glucuronate transport in via proton symport O-Desmethylepigalantamine Glucuronide, no gene assigned.
- O-Desmethylepigalantamine [cytosol] → O-Desmethylepigalantamine [extracellular space]. beta-glucuronidase reaction product export O-Desmethylepigalantamine, no gene assigned.
- H+ [extracellular space] + O-Desmethylgalantamine Glucuronide [extracellular space] → H+ [cytosol] + O-Desmethylgalantamine Glucuronide [cytosol]. Glucuronate transport in via proton symport O-Desmethylgalantamine Glucuronide, no gene assigned.
- O-Desmethylgalantamine [cytosol] → O-Desmethylgalantamine [extracellular space]. beta-glucuronidase reaction product export O-Desmethylgalantamine, no gene assigned.
- H+ [extracellular space] + Etravarine Monohydroxylated Glucuronide (M7) [extracellular space] → H+ [cytosol] + Etravarine Monohydroxylated Glucuronide (M7) [cytosol]. Glucuronate transport in via proton symport Etravarine Monohydroxylated Glucuronide (M7), no gene assigned.
- Etravarine Monohydroxylated (M1, M2, M3) [cytosol] → Etravarine Monohydroxylated (M1, M2, M3) [extracellular space]. beta-glucuronidase reaction product export Etravarine Monohydroxylated (M1  M2  M3), no gene assigned.
- H+ [extracellular space] + Phenobarbital O-Glucuronide [extracellular space] → H+ [cytosol] + Phenobarbital O-Glucuronide [cytosol]. Glucuronate transport in via proton symport Phenobarbital O-Glucuronide, no gene assigned.
- P-Hydroxyphenobarbital [cytosol] → P-Hydroxyphenobarbital [extracellular space]. beta-glucuronidase reaction product export P-Hydroxyphenobarbital, no gene assigned.
- ATP [cytosol] + H2O [cytosol] + Lead [cytosol] → ADP [cytosol] + H+ [cytosol] + Lead [extracellular space] + phosphate [cytosol]. Lead (Pb+2) ABC transporter, encoded by SAG0060_RS120265 or SAG0060_RS120300 or SAG0060_RS120275.
- H+ [extracellular space] + L-phenylalanine [extracellular space] ⇌ H+ [cytosol] + L-phenylalanine [cytosol]. L-phenylalanine reversible transport via proton symport, no gene assigned.
- H+ [extracellular space] + 3-(3-Hydroxyphenyl)Propionate Glucuronide [extracellular space] → H+ [cytosol] + 3-(3-Hydroxyphenyl)Propionate Glucuronide [cytosol]. Glucuronate transport in via proton symport 3-(3-Hydroxyphenyl)Propionate Glucuronide, no gene assigned.
- p-hydroxyphenylpropionic acid [cytosol] → p-hydroxyphenylpropionic acid [extracellular space]. beta-glucuronidase reaction product export 3-(3-hydroxyphenyl)propionate, no gene assigned.
- H+ [extracellular space] + Phenacetin Glucuronide [extracellular space] → H+ [cytosol] + Phenacetin Glucuronide [cytosol]. Glucuronate transport in via proton symport Phenacetin Glucuronide, no gene assigned.
- ATP [cytosol] + H2O [cytosol] + phosphate [extracellular space] → ADP [cytosol] + H+ [cytosol] + 2 phosphate [cytosol]. phosphate transport via ABC system (EC 3.6.3.27), encoded by (SAG0060_RS120985 or SAG0060_RS121560) and (SAG0060_RS121565 or SAG0060_RS120990) and (SAG0060_RS121555 or SAG0060_RS120980) and (SAG0060_RS121550 or SAG0060_RS120970 or SAG0060_RS120975).
- ATP [cytosol] + H2O [cytosol] + (R)-Pantothenate [extracellular space] → ADP [cytosol] + H+ [cytosol] + phosphate [cytosol] + (R)-Pantothenate [cytosol]. Pantothenate transport via ECF transporter, no gene assigned.
- H+ [extracellular space] + Probenecid Acyl Beta-D-Glucuronide [extracellular space] → H+ [cytosol] + Probenecid Acyl Beta-D-Glucuronide [cytosol]. Glucuronate transport in via proton symport Probenecid Acyl Beta-D-Glucuronide, no gene assigned.
- Probenecid [cytosol] → Probenecid [extracellular space]. beta-glucuronidase reaction product export Probenecid, no gene assigned.
- H+ [extracellular space] + Prontosil Glucuronide [extracellular space] → H+ [cytosol] + Prontosil Glucuronide [cytosol]. Glucuronate transport in via proton symport Prontosil Glucuronide, no gene assigned.
- Prontosil [cytosol] → Prontosil [extracellular space]. beta-glucuronidase reaction product export Prontosil, no gene assigned.
- H+ [extracellular space] + Propranolol Glucuronide [extracellular space] → H+ [cytosol] + Propranolol Glucuronide [cytosol]. Glucuronate transport in via proton symport Propranolol Glucuronide, no gene assigned.
- Propranolol [cytosol] → Propranolol [extracellular space]. beta-glucuronidase reaction product export Propranolol, no gene assigned.
- ATP [cytosol] + H2O [cytosol] + L-proline [extracellular space] → ADP [cytosol] + H+ [cytosol] + phosphate [cytosol] + L-proline [cytosol]. L-proline transport via ABC system, encoded by SAG0060_RS116920 or SAG0060_RS0111415.
- H+ [extracellular space] + Paroxetine Mii Glucuronide [extracellular space] → H+ [cytosol] + Paroxetine Mii Glucuronide [cytosol]. Glucuronate transport in via proton symport Paroxetine Mii Glucuronide, no gene assigned.
- Paroxetine Mii [cytosol] → Paroxetine Mii [extracellular space]. beta-glucuronidase reaction product export Paroxetine Mii, no gene assigned.
- H+ [extracellular space] + Paroxetine Mi Glucuronide [extracellular space] → H+ [cytosol] + Paroxetine Mi Glucuronide [cytosol]. Glucuronate transport in via proton symport Paroxetine Mi Glucuronide, no gene assigned.
- Paroxetine Mi [cytosol] → Paroxetine Mi [extracellular space]. beta-glucuronidase reaction product export Paroxetine Mi, no gene assigned.
- ATP [cytosol] + H2O [cytosol] + Putrescine [extracellular space] → ADP [cytosol] + H+ [cytosol] + phosphate [cytosol] + Putrescine [cytosol]. Putrescine-ABC transport (EC 3.6.3.31), encoded by SAG0060_RS120430 and SAG0060_RS120440 and unknown gene and SAG0060_RS120445 and unknown gene and SAG0060_RS120435 and unknown gene.
- H+ [extracellular space] + pitavastatin-glucuronide [extracellular space] → H+ [cytosol] + pitavastatin-glucuronide [cytosol]. Glucuronate transport in via proton symport pitavastatin-glucuronide, no gene assigned.
- pitavastatin [cytosol] → pitavastatin [extracellular space]. beta-glucuronidase reaction product export pitavastatin, no gene assigned.
- H+ [extracellular space] + pravastatin glucuronide [extracellular space] → H+ [cytosol] + pravastatin glucuronide [cytosol]. Glucuronate transport in via proton symport pravastatin glucuronide, no gene assigned.
- pravastatin [cytosol] → pravastatin [extracellular space]. beta-glucuronidase reaction product export pravastatin, no gene assigned.
- ATP [cytosol] + H2O [cytosol] + Ubiquinone-8 [extracellular space] → ADP [cytosol] + H+ [cytosol] + phosphate [cytosol] + Ubiquinone-8 [cytosol]. Ubiquinone-8 uptake via ABC transporter, no gene assigned.
- H+ [extracellular space] + Lactam N-Glucuronide Of R406 [extracellular space] → H+ [cytosol] + Lactam N-Glucuronide Of R406 [cytosol]. Glucuronate transport in via proton symport Lactam N-Glucuronide Of R406, no gene assigned.
- R406 [cytosol] → R406 [extracellular space]. beta-glucuronidase reaction product export R406, no gene assigned.
- H+ [extracellular space] + Glucuronide R529 [extracellular space] → H+ [cytosol] + Glucuronide R529 [cytosol]. Glucuronate transport in via proton symport Glucuronide R529, no gene assigned.
- R529 [cytosol] → R529 [extracellular space]. beta-glucuronidase reaction product export R529, no gene assigned.
- Regorafenib [cytosol] → Regorafenib [extracellular space]. beta-glucuronidase reaction product export regorafenib, no gene assigned.
- H+ [extracellular space] + Repaglinide Acyl-Beta-D-Glucuronide [extracellular space] → H+ [cytosol] + Repaglinide Acyl-Beta-D-Glucuronide [cytosol]. Glucuronate transport in via proton symport Repaglinide Acyl-Beta-D-Glucuronide, no gene assigned.
- Repaglinide [cytosol] → Repaglinide [extracellular space]. beta-glucuronidase reaction product export Repaglinide, no gene assigned.
- H+ [extracellular space] + Riboflavin [extracellular space] ⇌ H+ [cytosol] + Riboflavin [cytosol]. riboflavin transport in via proton symport reversible, encoded by SAG0060_RS119410.
- H+ [extracellular space] + SKF 104557 Carbamyl Glucuronide [extracellular space] → H+ [cytosol] + SKF 104557 Carbamyl Glucuronide [cytosol]. Glucuronate transport in via proton symport SKF 104557 Carbamyl Glucuronide, no gene assigned.
- SKF 104557 (N-Despropyl Ropinirole) [cytosol] → SKF 104557 (N-Despropyl Ropinirole) [extracellular space]. beta-glucuronidase reaction product export SKF 104557  (N-Despropyl Ropinirole), no gene assigned.
- H+ [extracellular space] + SKF 96990 Glucuronide [extracellular space] → H+ [cytosol] + SKF 96990 Glucuronide [cytosol]. Glucuronate transport in via proton symport SKF 96990 Glucuronide, no gene assigned.
- SKF 96990 [cytosol] → SKF 96990 [extracellular space]. beta-glucuronidase reaction product export SKF 96990, no gene assigned.
- H+ [extracellular space] + SKF 89124 Glucuronide [extracellular space] → H+ [cytosol] + SKF 89124 Glucuronide [cytosol]. Glucuronate transport in via proton symport SKF 89124 Glucuronide, no gene assigned.
- Hydroxy Ropinirole [cytosol] → Hydroxy Ropinirole [extracellular space]. beta-glucuronidase reaction product export Hydroxy Ropinirole, no gene assigned.
- H+ [extracellular space] + rosuvastatin-glucuronide [extracellular space] → H+ [cytosol] + rosuvastatin-glucuronide [cytosol]. Glucuronate transport in via proton symport rosuvastatin-glucuronide, no gene assigned.
- rosuvastatin [cytosol] → rosuvastatin [extracellular space]. beta-glucuronidase reaction product export rosuvastatin, no gene assigned.
- R-6-Hydroxywarfarin Glucuronate [extracellular space] + H+ [extracellular space] → R-6-Hydroxywarfarin Glucuronate [cytosol] + H+ [cytosol]. Glucuronate transport in via proton symport R-6-Hydroxywarfarin Glucuronate, no gene assigned.
- R-6-Hydroxywarfarin [cytosol] → R-6-Hydroxywarfarin [extracellular space]. beta-glucuronidase reaction product export R-6-Hydroxywarfarin, no gene assigned.
- R-7-Hydroxy Warfarin Glucuronate [extracellular space] + H+ [extracellular space] → R-7-Hydroxy Warfarin Glucuronate [cytosol] + H+ [cytosol]. Glucuronate transport in via proton symport R-7-Hydroxy Warfarin Glucuronate, no gene assigned.
- R-7-Hydroxywarfarin [cytosol] → R-7-Hydroxywarfarin [extracellular space]. beta-glucuronidase reaction product export R-7-Hydroxywarfarin, no gene assigned.
- R-8-Hydroxywarfarin Glucuronate [extracellular space] + H+ [extracellular space] → R-8-Hydroxywarfarin Glucuronate [cytosol] + H+ [cytosol]. Glucuronate transport in via proton symport R-8-Hydroxywarfarin Glucuronate, no gene assigned.
- R-8-Hydroxywarfarin [cytosol] → R-8-Hydroxywarfarin [extracellular space]. beta-glucuronidase reaction product export R-8-Hydroxywarfarin, no gene assigned.
- Phosphoenolpyruvate [cytosol] + Salicin [extracellular space] → Pyruvate [cytosol] + Salicin 6-phosphate [cytosol]. salicin transport via PEP:Pyr PTS, encoded by SAG0060_RS112815 and (SAG0060_RS112660 or SAG0060_RS118905) and (SAG0060_RS118905 or SAG0060_RS112660) and unknown gene and (SAG0060_RS118905 or SAG0060_RS112660).
- Phosphoenolpyruvate [cytosol] + D-glucitol [extracellular space] → Pyruvate [cytosol] + D-Sorbitol 6-phosphate [cytosol]. D sorbitol transport via PEPPyr PTS, encoded by unknown genes and SAG0060_RS112815.
- Sb-611855 (Intermediate Of M3) [cytosol] → Sb-611855 (Intermediate Of M3) [extracellular space]. beta-glucuronidase reaction product export Sb-611855 (Intermediate Of M3), no gene assigned.
- Sb_Y (Intermediate Of M4) [cytosol] → Sb_Y (Intermediate Of M4) [extracellular space]. beta-glucuronidase reaction product export Sb_Y (Intermediate Of M4), no gene assigned.
- H+ [extracellular space] + SCH 488128 [extracellular space] → H+ [cytosol] + SCH 488128 [cytosol]. Glucuronate transport in via proton symport SCH 488128, no gene assigned.
- H+ [extracellular space] + SCH 57871 Glucuronide [extracellular space] → H+ [cytosol] + SCH 57871 Glucuronide [cytosol]. Glucuronate transport in via proton symport SCH 57871 Glucuronide, no gene assigned.
- SCH 57871 [cytosol] → SCH 57871 [extracellular space]. beta-glucuronidase reaction product export SCH 57871, no gene assigned.
- H+ [extracellular space] + L-serine [extracellular space] ⇌ H+ [cytosol] + L-serine [cytosol]. L-serine reversible transport via proton symport, no gene assigned.
- H+ [extracellular space] + Nw 1689 Acyl Glucuronide [extracellular space] → H+ [cytosol] + Nw 1689 Acyl Glucuronide [cytosol]. Glucuronate transport in via proton symport Nw 1689 Acyl Glucuronide, no gene assigned.
- Nw 1689 (N-Dealkylated Safinamide) [cytosol] → Nw 1689 (N-Dealkylated Safinamide) [extracellular space]. beta-glucuronidase reaction product export Nw 1689 (N-Dealkylated Safinamide), no gene assigned.
- H+ [extracellular space] + Sulfathiazole Glucuronide [extracellular space] → H+ [cytosol] + Sulfathiazole Glucuronide [cytosol]. Glucuronate transport in via proton symport Sulfathiazole Glucuronide, no gene assigned.
- Sulfathiazole [cytosol] → Sulfathiazole [extracellular space]. beta-glucuronidase reaction product export Sulfathiazole, no gene assigned.
- H+ [extracellular space] + simvastatin-acyl-glucuronide [extracellular space] → H+ [cytosol] + simvastatin-acyl-glucuronide [cytosol]. Glucuronate transport in via proton symport simvastatin-acyl-glucuronide, no gene assigned.
- H+ [extracellular space] + 2-Sulfamoylacetylphenol Glucuronide [extracellular space] → H+ [cytosol] + 2-Sulfamoylacetylphenol Glucuronide [cytosol]. Glucuronate transport in via proton symport 2-Sulfamoylacetylphenol Glucuronide, no gene assigned.
- 2-Sulfamoylacetylphenol [cytosol] → 2-Sulfamoylacetylphenol [extracellular space]. beta-glucuronidase reaction product export 2-Sulfamoylacetylphenol, no gene assigned.
- simvastatin dihydroxy acid form [cytosol] → simvastatin dihydroxy acid form [extracellular space]. beta-glucuronidase reaction product export simvastatin dihydroxy acid form, no gene assigned.
- H+ [extracellular space] + SN38 glucuronide [extracellular space] → H+ [cytosol] + SN38 glucuronide [cytosol]. Glucuronate transport in via proton symport SN38 glucuronide, no gene assigned.
- SN-38 [cytosol] → SN-38 [extracellular space]. beta-glucuronidase reaction product export SN-38 (active metabolite of irinotecan), no gene assigned.
- H+ [extracellular space] + sulfate [extracellular space] ⇌ H+ [cytosol] + sulfate [cytosol]. sulfate transport in via proton symport, no gene assigned.
- ATP [cytosol] + H2O [cytosol] + Spermidine [extracellular space] → ADP [cytosol] + H+ [cytosol] + phosphate [cytosol] + Spermidine [cytosol]. spermidine transport via ABC system (EC 3.6.3.31), encoded by unknown gene and SAG0060_RS120445 and unknown genes and SAG0060_RS120435 and SAG0060_RS120430 and SAG0060_RS120440.
- H+ [extracellular space] + Sulfinpyrazone Glucuronide [extracellular space] → H+ [cytosol] + Sulfinpyrazone Glucuronide [cytosol]. Glucuronate transport in via proton symport Sulfinpyrazone Glucuronide, no gene assigned.
- H+ [extracellular space] + Sulfinpyrazone Sulfone Glucuronide [extracellular space] → H+ [cytosol] + Sulfinpyrazone Sulfone Glucuronide [cytosol]. Glucuronate transport in via proton symport Sulfinpyrazone Sulfone Glucuronide, no gene assigned.
- Sulfinpyrazone Sulfone [cytosol] → Sulfinpyrazone Sulfone [extracellular space]. beta-glucuronidase reaction product export Sulfinpyrazone Sulfone, no gene assigned.
- Sulfinpyrazone [cytosol] → Sulfinpyrazone [extracellular space]. beta-glucuronidase reaction product export Sulfinpyrazone, no gene assigned.
- H+ [extracellular space] + Sitagliptin M3 (Ether Glucuronide Conjugate Of A Hydroxylated Derivative) [extracellular space] → H+ [cytosol] + Sitagliptin M3 (Ether Glucuronide Conjugate Of A Hydroxylated Derivative) [cytosol]. Glucuronate transport in via proton symport Sitagliptin M3 (Ether Glucuronide Conjugate Of A Hydroxylated Derivative), no gene assigned.
- H+ [extracellular space] + Sitagliptin M4 (N-Carbomyl Glucuronide Conjugate) [extracellular space] → H+ [cytosol] + Sitagliptin M4 (N-Carbomyl Glucuronide Conjugate) [cytosol]. Glucuronate transport in via proton symport Sitagliptin M4 (N-Carbomyl Glucuronide Conjugate), no gene assigned.
- Sitagliptin [cytosol] → Sitagliptin [extracellular space]. beta-glucuronidase reaction product export Sitagliptin, no gene assigned.
- Succinate [cytosol] ⇌ Succinate [extracellular space]. Succinate transport via diffusion, no gene assigned.
- Phosphoenolpyruvate [cytosol] + Sucrose [extracellular space] → Pyruvate [cytosol] + Sucrose 6-phosphate [cytosol]. sucrose transport via PEP:Pyr PTS (EC 2.7.1.69), encoded by SAG0060_RS112815 and SAG0060_RS118150 and unknown gene and SAG0060_RS118150.
- S-4-Hydroxywarfarin Glucuronate [extracellular space] + H+ [extracellular space] → S-4-Hydroxywarfarin Glucuronate [cytosol] + H+ [cytosol]. Glucuronate transport in via proton symport S-4-Hydroxywarfarin Glucuronate, no gene assigned.
- S-4-Hydroxywarfarin [cytosol] → S-4-Hydroxywarfarin [extracellular space]. beta-glucuronidase reaction product export S-4-Hydroxywarfarin, no gene assigned.
- S-6-Hydroxywarfarin Glucuronate [extracellular space] + H+ [extracellular space] → S-6-Hydroxywarfarin Glucuronate [cytosol] + H+ [cytosol]. Glucuronate transport in via proton symport S-6-Hydroxywarfarin Glucuronate, no gene assigned.
- S-6-Hydroxywarfarin [cytosol] → S-6-Hydroxywarfarin [extracellular space]. beta-glucuronidase reaction product export S-6-Hydroxywarfarin, no gene assigned.
- H+ [extracellular space] + N-(2-Methyl-3-Chlorophenyl)-Anthranilic Acid [extracellular space] → H+ [cytosol] + N-(2-Methyl-3-Chlorophenyl)-Anthranilic Acid [cytosol]. Glucuronate transport in via proton symport N-(2-Methyl-3-Chlorophenyl)-Anthranilic Acid, no gene assigned.
- H+ [extracellular space] + Troglitazone Glucuronide [extracellular space] → H+ [cytosol] + Troglitazone Glucuronide [cytosol]. Glucuronate transport in via proton symport Troglitazone Glucuronide, no gene assigned.
- Troglitazone [cytosol] → Troglitazone [extracellular space]. beta-glucuronidase reaction product export Troglitazone, no gene assigned.
- ATP [cytosol] + H2O [cytosol] + Thiamin [extracellular space] → ADP [cytosol] + H+ [cytosol] + phosphate [cytosol] + Thiamin [cytosol]. thiamine transport via ABC system, encoded by 1154811.3.1941.peg.
- H+ [extracellular space] + L-threonine [extracellular space] ⇌ H+ [cytosol] + L-threonine [cytosol]. L-threonine reversible transport via proton symport, no gene assigned.
- thiomethyl-sulphoxide-conjugate-acetaminophen [cytosol] → thiomethyl-sulphoxide-conjugate-acetaminophen [extracellular space]. beta-glucuronidase reaction product export thiomethyl-sulphoxide-conjugate-acetaminophen, no gene assigned.
- Tolfenamic Acid 1A [cytosol] → Tolfenamic Acid 1A [extracellular space]. beta-glucuronidase reaction product export Tolfenamic Acid 1A, no gene assigned.
- Tolfenamic Acid 1B [cytosol] → Tolfenamic Acid 1B [extracellular space]. beta-glucuronidase reaction product export Tolfenamic Acid 1B, no gene assigned.
- Tolfenamic Acid 1X [cytosol] → Tolfenamic Acid 1X [extracellular space]. beta-glucuronidase reaction product export Tolfenamic Acid 1X, no gene assigned.
- Tolfenamic Acid 2A [cytosol] → Tolfenamic Acid 2A [extracellular space]. beta-glucuronidase reaction product export Tolfenamic Acid 2A, no gene assigned.
- Tolfenamic Acid 2 [cytosol] → Tolfenamic Acid 2 [extracellular space]. beta-glucuronidase reaction product export Tolfenamic Acid 2, no gene assigned.
- Tolfenamic Acid 3 [cytosol] → Tolfenamic Acid 3 [extracellular space]. beta-glucuronidase reaction product export Tolfenamic Acid 3, no gene assigned.
- Tolfenamic Acid 4 [cytosol] → Tolfenamic Acid 4 [extracellular space]. beta-glucuronidase reaction product export Tolfenamic Acid 4, no gene assigned.
- H+ [extracellular space] + N-(2-Hydroxymethyl-3-Chlorophenyl)-Anthranilic Acid [extracellular space] → H+ [cytosol] + N-(2-Hydroxymethyl-3-Chlorophenyl)-Anthranilic Acid [cytosol]. Glucuronate transport in via proton symport N-(2-Hydroxymethyl-3-Chlorophenyl)-Anthranilic Acid, no gene assigned.
- H+ [extracellular space] + N-(2-Hydroxymethyl-3-Chloro-4-Hydroxyphenyl)-Anthranilic Acid [extracellular space] → H+ [cytosol] + N-(2-Hydroxymethyl-3-Chloro-4-Hydroxyphenyl)-Anthranilic Acid [cytosol]. Glucuronate transport in via proton symport N-(2-Hydroxymethyl-3-Chloro-4-Hydroxyphenyl)-Anthranilic Acid, no gene assigned.
- H+ [extracellular space] + N-(2-Formyl-3-Chlorophenyl) Anthranilic Acid [extracellular space] → H+ [cytosol] + N-(2-Formyl-3-Chlorophenyl) Anthranilic Acid [cytosol]. Glucuronate transport in via proton symport N-(2-Formyl-3-Chlorophenyl) Anthranilic Acid, no gene assigned.
- H+ [extracellular space] + Tolfenamic Acid M4A [extracellular space] → H+ [cytosol] + Tolfenamic Acid M4A [cytosol]. Glucuronate transport in via proton symport Tolfenamic Acid M4A, no gene assigned.
- H+ [extracellular space] + N-(2-Methyl-3- Chloro-4-Hydroxyphenyl)-Anthranilic Acid [extracellular space] → H+ [cytosol] + N-(2-Methyl-3- Chloro-4-Hydroxyphenyl)-Anthranilic Acid [cytosol]. Glucuronate transport in via proton symport N-(2-Methyl-3- Chloro-4-Hydroxyphenyl)-Anthranilic Acid, no gene assigned.
- H+ [extracellular space] + Tolfenamic Acid M5A [extracellular space] → H+ [cytosol] + Tolfenamic Acid M5A [cytosol]. Glucuronate transport in via proton symport Tolfenamic Acid M5A, no gene assigned.
- H+ [extracellular space] + Tolfenamic Acid M5B [extracellular space] → H+ [cytosol] + Tolfenamic Acid M5B [cytosol]. Glucuronate transport in via proton symport Tolfenamic Acid M5B, no gene assigned.
- H+ [extracellular space] + N-(2-Carboxy-3-Chlorophenyl)-Anthranilic Acid [extracellular space] → H+ [cytosol] + N-(2-Carboxy-3-Chlorophenyl)-Anthranilic Acid [cytosol]. Glucuronate transport in via proton symport N-(2-Carboxy-3-Chlorophenyl)-Anthranilic Acid, no gene assigned.
- H+ [extracellular space] + N-(2-Methyl-3-Chloro-4-Metoxyphenyl)-Anthranilic Acid [extracellular space] → H+ [cytosol] + N-(2-Methyl-3-Chloro-4-Metoxyphenyl)-Anthranilic Acid [cytosol]. Glucuronate transport in via proton symport N-(2-Methyl-3-Chloro-4-Metoxyphenyl)-Anthranilic Acid, no gene assigned.
- Tolfenamic Acid [cytosol] → Tolfenamic Acid [extracellular space]. beta-glucuronidase reaction product export Tolfenamic Acid, no gene assigned.
- H+ [extracellular space] + Telmisartan Glucuronide [extracellular space] → H+ [cytosol] + Telmisartan Glucuronide [cytosol]. Glucuronate transport in via proton symport Telmisartan Glucuronide, no gene assigned.
- Telmisartan [cytosol] → Telmisartan [extracellular space]. beta-glucuronidase reaction product export Telmisartan, no gene assigned.
- thiomethyl-conjugate-acetaminophen [cytosol] → thiomethyl-conjugate-acetaminophen [extracellular space]. beta-glucuronidase reaction product export thiomethyl-conjugate-acetaminophen, no gene assigned.
- H+ [extracellular space] + Tolcapone N-Acetyl Amino Glucuronide [extracellular space] → H+ [cytosol] + Tolcapone N-Acetyl Amino Glucuronide [cytosol]. Glucuronate transport in via proton symport Tolcapone N-Acetyl Amino Glucuronide, no gene assigned.
- Tolcapone N-Acetyl Amino Metabolite [cytosol] → Tolcapone N-Acetyl Amino Metabolite [extracellular space]. beta-glucuronidase reaction product export Tolcapone N-Acetyl Amino Metabolite, no gene assigned.
- H+ [extracellular space] + Tolcapone Amine Glucuronide [extracellular space] → H+ [cytosol] + Tolcapone Amine Glucuronide [cytosol]. Glucuronate transport in via proton symport Tolcapone Amine Glucuronide, no gene assigned.
- Tolcapone Amine Derivative [cytosol] → Tolcapone Amine Derivative [extracellular space]. beta-glucuronidase reaction product export Tolcapone Amine Derivative, no gene assigned.
- H+ [extracellular space] + Tolcapone 3-Beta-D-Glucuronide [extracellular space] → H+ [cytosol] + Tolcapone 3-Beta-D-Glucuronide [cytosol]. Glucuronate transport in via proton symport Tolcapone 3-Beta-D-Glucuronide, no gene assigned.
- Tolcapone [cytosol] → Tolcapone [extracellular space]. beta-glucuronidase reaction product export Tolcapone?è, no gene assigned.
- Tempol Hydroxylamine [cytosol] → Tempol Hydroxylamine [extracellular space]. beta-glucuronidase reaction product export Tempol Hydroxylamine, no gene assigned.
- H+ [extracellular space] + Tempol 1-O-Glucuronide And 4-O-Glucoside [extracellular space] → H+ [cytosol] + Tempol 1-O-Glucuronide And 4-O-Glucoside [cytosol]. Glucuronate transport in via proton symport Tempol 1-O-Glucuronide And 4-O-Glucoside, no gene assigned.
- H+ [extracellular space] + Tempol 4-O-Glucuronide [extracellular space] → H+ [cytosol] + Tempol 4-O-Glucuronide [cytosol]. Glucuronate transport in via proton symport Tempol 4-O-Glucuronide, no gene assigned.
- Tempol 4-O-Glucoside [cytosol] → Tempol 4-O-Glucoside [extracellular space]. beta-glucuronidase reaction product export Tempol 4-O-Glucoside, no gene assigned.
- Phosphoenolpyruvate [cytosol] + Trehalose [extracellular space] → Pyruvate [cytosol] + alpha,alpha-Trehalose 6-phosphate [cytosol]. trehalose transport via PEP:Pyr PTS (EC 2.7.1.69), encoded by SAG0060_RS112815 and SAG0060_RS121905 and SAG0060_RS121905 and unknown gene.
- H+ [extracellular space] + L-tryptophan [extracellular space] ⇌ H+ [cytosol] + L-tryptophan [cytosol]. L-tryptophan reversible transport via proton symport, no gene assigned.
- H+ [extracellular space] + thiomethyl-sulphoxide-acetaminophen-glucuronide [extracellular space] → H+ [cytosol] + thiomethyl-sulphoxide-acetaminophen-glucuronide [cytosol]. Glucuronate transport in via proton symport thiomethyl-sulphoxide-acetaminophen-glucuronide, no gene assigned.
- H+ [extracellular space] + L-tyrosine [extracellular space] ⇌ H+ [cytosol] + L-tyrosine [cytosol]. L-tyrosine reversible transport via proton symport, no gene assigned.
- H+ [extracellular space] + uracil [extracellular space] → H+ [cytosol] + uracil [cytosol]. uracil transport in via proton symport, encoded by SAG0060_RS116065.
- ATP [cytosol] + H2O [cytosol] + L-valine [extracellular space] → ADP [cytosol] + H+ [cytosol] + phosphate [cytosol] + L-valine [cytosol]. L-valine transport via ABC system, encoded by 1154811.3.955_22.peg or 1154811.3.956_23.peg or 1154811.3.957_26.peg or 1154811.3.958_25.peg or 1154811.3.959_24.peg.
- L-valine [extracellular space] ⇌ L-valine [cytosol]. L-Valine Transport via Diffusion (Extracellular to Cytosol), encoded by 1154811.3.318_29.peg.
- H+ [extracellular space] + L-valine [extracellular space] → H+ [cytosol] + L-valine [cytosol]. L valine transport in via proton symport, encoded by SAG0060_RS117895 or SAG0060_RS114530.
- Sodium [extracellular space] + L-valine [extracellular space] → Sodium [cytosol] + L-valine [cytosol]. L-Valine Transport in via Sodium Symport, encoded by 1154811.3.904_27.peg.
- H+ [extracellular space] + Xanthine [extracellular space] → H+ [cytosol] + Xanthine [cytosol]. xanthine transport in via proton symport, encoded by 1154811.3.349.peg.
- Chloride [extracellular space] ⇌ Chloride [cytosol]. Major Facilitator(MFS) TCDB:2.A.1.14.6, encoded by SAG0060_RS111805 or SAG0060_RS116245.
- 7-Aminoclonazepam [extracellular space] ⇌ 7-Aminoclonazepam [cytosol]. 7-Aminoclonazepam transport, reversible, hypothetical reaction, no gene assigned.
- 7-Amino Nitrozepam [extracellular space] ⇌ 7-Amino Nitrozepam [cytosol]. 7-Amino Nitrozepam transport, reversible, hypothetical reaction, no gene assigned.
- Clonazepam [extracellular space] ⇌ Clonazepam [cytosol]. Clonazepam transport, reversible, hypothetical reaction, no gene assigned.
- 1,4-Dihydroxy-2-naphthoate [extracellular space] ⇌ 1,4-Dihydroxy-2-naphthoate [cytosol]. Transport of 1,4-Dihydroxy-2-naphthoate, hypothetical reaction, no gene assigned.
- Nitrosochloramphenicol [extracellular space] ⇌ Nitrosochloramphenicol [cytosol]. Nitrosochloramphenicol transport, reversible, hypothetical reaction, no gene assigned.
- Nitrazepam, Benzalin, Neozepam [extracellular space] ⇌ Nitrazepam, Benzalin, Neozepam [cytosol]. Nitrazepam transport, reversible, hypothetical reaction, no gene assigned.
- Chloramphenicol [cytosol] → Chloramphenicol [extracellular space]. beta-glucuronidase reaction product export Chloramphenicol, no gene assigned.
- Chloramphenicol [extracellular space] ⇌ Chloramphenicol [cytosol]. Chloramphenicol transport, reversible, hypothetical reaction, no gene assigned.
- ATP [cytosol] + Cu2+ [extracellular space] + H2O [cytosol] → ADP [cytosol] + Cu2+ [cytosol] + H+ [cytosol] + phosphate [cytosol]. Copper transport via ABC system (EC 3.6.3.4), encoded by SAG0060_RS120275 or SAG0060_RS120265 or SAG0060_RS120300 or WP_001245437.1 or SAG0060_RS117475.
- ATP [cytosol] + Cu2+ [cytosol] + H2O [cytosol] → ADP [cytosol] + Cu2+ [extracellular space] + H+ [cytosol] + phosphate [cytosol]. Copper export via ATPase (EC 3.6.3, 3.6.3.4), encoded by WP_001245437.1 or SAG0060_RS117475 or SAG0060_RS120275 or SAG0060_RS120265 or SAG0060_RS120300.
- H+ [extracellular space] + Hesperetin 3-O-Glucuronide (Aglycone Of Hesperidin) [extracellular space] → H+ [cytosol] + Hesperetin 3-O-Glucuronide (Aglycone Of Hesperidin) [cytosol]. Glucuronate transport in via proton symport Hesperetin 3-O-Glucuronide (Aglycone Of Hesperidin), no gene assigned.
- Hesperetin 3-O-Glucuronide (Aglycone Of Hesperidin) [cytosol] → Hesperetin 3-O-Glucuronide (Aglycone Of Hesperidin) [extracellular space]. beta-glucuronidase reaction product export Hesperetin 3-O-Glucuronide (Aglycone Of Hesperidin), no gene assigned.
- H+ [extracellular space] + Hesperetin 7-O-Glucuronide (Aglycone Of Hesperidin) [extracellular space] → H+ [cytosol] + Hesperetin 7-O-Glucuronide (Aglycone Of Hesperidin) [cytosol]. Glucuronate transport in via proton symport Hesperetin 7-O-Glucuronide (Aglycone Of Hesperidin), no gene assigned.
- Hesperetin 7-O-Glucuronide (Aglycone Of Hesperidin) [cytosol] → Hesperetin 7-O-Glucuronide (Aglycone Of Hesperidin) [extracellular space]. beta-glucuronidase reaction product export Hesperetin 7-O-Glucuronide (Aglycone Of Hesperidin), no gene assigned.
- ATP [cytosol] + H2O [cytosol] + magnesium [extracellular space] → ADP [cytosol] + H+ [cytosol] + magnesium [cytosol] + phosphate [cytosol]. magnesium transport via ABC system (EC 3.6.3.2), no gene assigned.
- magnesium [cytosol] ⇌ magnesium [extracellular space]. magnesium transport in/out via permease (no H+), encoded by (WP_000812121.1 or QOR44_RS04195 [WP_000634649.1]) or (SAG0060_RS113835 or SAG0060_RS118220 or SAG0060_RS113070).
- ATP [cytosol] + H2O [cytosol] + D-ribose [cytosol] → ADP [cytosol] + H+ [cytosol] + phosphate [cytosol] + D-ribose [extracellular space]. D-ribose transport out via ABC system, encoded by SAG0060_RS116425 and SAG0060_RS116430 and SAG0060_RS116440 and SAG0060_RS116435.
- ATP [cytosol] + H2O [cytosol] + D-ribose [extracellular space] → ADP [cytosol] + H+ [cytosol] + phosphate [cytosol] + D-ribose [cytosol]. D-ribose transport via ABC system (EC 3.6.3.17), encoded by SAG0060_RS116425 and SAG0060_RS116430 and SAG0060_RS116440 and SAG0060_RS116435.
- H+ [extracellular space] + N-(2-Methyl-3-Chloro-5-Hydroxyphenyl)-Anthranilic Acid [extracellular space] → H+ [cytosol] + N-(2-Methyl-3-Chloro-5-Hydroxyphenyl)-Anthranilic Acid [cytosol]. Glucuronate transport in via proton symport N-(2-Methyl-3-Chloro-5-Hydroxyphenyl)-Anthranilic Acid, no gene assigned.
- N-(2-Methyl-3-Chloro-5-Hydroxyphenyl)-Anthranilic Acid [cytosol] → N-(2-Methyl-3-Chloro-5-Hydroxyphenyl)-Anthranilic Acid [extracellular space]. beta-glucuronidase reaction product export N-(2-Methyl-3-Chloro-5-Hydroxyphenyl)-Anthranilic Acid, no gene assigned.

Subsystem: Transport, extracellular